AAA023J06 (celawson87/reverseEcology): Galactose metabolism
Organism: an organism or community that the file does not name
5 reactions and 4 genes.
The model file names no subsystems; reactions are grouped by the subsystem or pathway that their identifiers have in BiGG, VMH, KEGG or MetaCyc, so a group may be only a fragment of its pathway.

reaction | equation | compartment | EC | gene rule | PMID
rxn00214_c: UDPglucose 4-epimerase | UDP-glucose <=> UDP-galactose | cytosol | 5.1.3.2 | AAA023J06_CDS_1347 or AAA023J06_CDS_719 | -
rxn03838_c: rxn03838 | H2O + Manninotriose => Melibiose + Galactose | cytosol | 3.2.1.22 | AAA023J06_CDS_1490 or AAA023J06_CDS_1487 | -
rxn00817_c: alpha-D-Glucoside glucohydrolase | Melibiose + H2O <=> D-Glucose + Galactose | cytosol | 3.2.1.22 | AAA023J06_CDS_1490 or AAA023J06_CDS_1487 | -
rxn02596_c: a-galactosidase (stachyose) | Stachyose + H2O => Galactose + Melitose | cytosol | 3.2.1.22 | AAA023J06_CDS_1490 or AAA023J06_CDS_1487 | -
rxn00818_c: Raffinose galactohydrolase | Melitose + H2O => Sucrose + Galactose | cytosol | 3.2.1.22 | AAA023J06_CDS_1490 or AAA023J06_CDS_1487 | -